A KEGG organism pathway
Organism: Methylogaea oryzae (Prokaryotes > Bacteria > other Gammaproteobacteria > Methylogaea)
Projected from a reference pathway through KEGG orthologs, so not all of it need apply to this organism.
Only part of this genome's gene assignments is listed here. (part 1 of 2)

Reaction sequence 1 (genes listed for only part of it):
Step 1: L-Glutamate => L-Glutamyl-tRNA(Glu). tRNA(Glu) + L-Glutamate + ATP <=> L-Glutamyl-tRNA(Glu) + Diphosphate + AMP (R05578, EC 6.1.1.17, 6.1.1.24). Catalysed by glutamyl-tRNA synthetase: gltX (MoryE10_16780); nondiscriminating glutamyl-tRNA synthetase: gltX2 (MoryE10_11700).
Step 2: L-Glutamyl-tRNA(Glu) => (S)-4-Amino-5-oxopentanoate. L-Glutamyl-tRNA(Glu) + NADPH + H+ <=> (S)-4-Amino-5-oxopentanoate + tRNA(Glu) + NADP+ (R04109, EC 1.2.1.70). Catalysed by glutamyl-tRNA reductase: hemA (MoryE10_03620).
Step 3: (S)-4-Amino-5-oxopentanoate => 5-Aminolevulinate. 5-Aminolevulinate <=> (S)-4-Amino-5-oxopentanoate (R02272, EC 5.4.3.8). Catalysed by glutamate-1-semialdehyde 2,1-aminomutase: hemL (MoryE10_32430).
Step 4: 5-Aminolevulinate => Porphobilinogen. 2 5-Aminolevulinate <=> Porphobilinogen + 2 H2O (R00036, EC 4.2.1.24). Catalysed by porphobilinogen synthase: hemB (MoryE10_31530).
Step 5: Porphobilinogen => Hydroxymethylbilane. 4 Porphobilinogen + H2O <=> Hydroxymethylbilane + 4 Ammonia (R00084, EC 2.5.1.61). Catalysed by hydroxymethylbilane synthase: hemC (MoryE10_29690).
Step 6: Hydroxymethylbilane => Uroporphyrinogen III. Hydroxymethylbilane <=> Uroporphyrinogen III + H2O (R03165, EC 4.2.1.75). Catalysed by uroporphyrinogen III methyltransferase / synthase: MoryE10_29680.
Step 7: Uroporphyrinogen III => Coproporphyrinogen III. Uroporphyrinogen III <=> Coproporphyrinogen III + 4 CO2 (R03197, EC 4.1.1.37). Catalysed by uroporphyrinogen decarboxylase: hemE (MoryE10_32610).
Step 8: Coproporphyrinogen III => Protoporphyrinogen IX. Coproporphyrinogen III + Oxygen <=> Protoporphyrinogen IX + 2 CO2 + 2 H2O (R03220, EC 1.3.3.3). Catalysed by coproporphyrinogen III oxidase: hemF (MoryE10_31550).
Step 9: Protoporphyrinogen IX => Protoporphyrin. Reaction R03222 or R09489 or R12605.
Step 10: Protoporphyrin => Heme. Protoporphyrin + Fe2+ <=> Heme + 2 H+ (R00310, EC 4.98.1.1). Catalysed by protoporphyrin/coproporphyrin ferrochelatase: hemH2 (MoryE10_17770).

Reaction sequence 2 (genes listed for only part of it):
Step 1: Cob(II)yrinate a,c diamide => Adenosyl cobyrinate a,c diamide. 2 ATP + 2 Cob(II)yrinate a,c diamide + [Reduced NADPH---hemoprotein reductase] <=> 2 Triphosphate + 2 Adenosyl cobyrinate a,c diamide + [Oxidized NADPH---hemoprotein reductase] (R12184, EC 2.5.1.17). Catalysed by cob(I)alamin adenosyltransferase: cobO (MoryE10_10820).
Step 2: Adenosyl cobyrinate a,c diamide => Adenosyl cobyrinate hexaamide. Adenosyl cobyrinate a,c diamide + 4 L-Glutamine + 4 ATP + 4 H2O <=> Adenosyl cobyrinate hexaamide + 4 L-Glutamate + 4 Orthophosphate + 4 ADP (R05225, EC 6.3.5.10). Catalysed by adenosylcobyric acid synthase: cobQ (MoryE10_11210).
Step 3: Adenosyl cobyrinate hexaamide => Adenosyl cobinamide. ATP + Adenosyl cobyrinate hexaamide + (R)-1-Aminopropan-2-ol <=> ADP + Orthophosphate + Adenosyl cobinamide (R07302, EC 6.3.1.10). Catalysed by cobalamin biosynthesis protein CobC: cobC (MoryE10_11270); adenosylcobinamide-phosphate synthase: cobD (MoryE10_11260).
Step 4: Adenosyl cobinamide => Adenosyl cobinamide phosphate. Adenosyl cobinamide + ATP <=> Adenosyl cobinamide phosphate + ADP (R05221, EC 2.7.1.156). Catalysed by adenosylcobinamide kinase / adenosylcobinamide-phosphate guanylyltransferase: cobU (MoryE10_11220). Alternatively: Adenosyl cobinamide + GTP <=> Adenosyl cobinamide phosphate + GDP (R06558, EC 2.7.1.156). Catalysed by adenosylcobinamide kinase / adenosylcobinamide-phosphate guanylyltransferase: cobU.
* Alternative to steps 3-4: Adenosyl cobyrinate hexaamide => Adenosyl cobinamide phosphate. Adenosyl cobyrinate hexaamide + D-1-Aminopropan-2-ol O-phosphate + ATP <=> Adenosyl cobinamide phosphate + ADP + Orthophosphate (R06529, EC 6.3.1.10). Catalysed by cobalamin biosynthesis protein CobC: cobC; adenosylcobinamide-phosphate synthase: cobD.
Step 5: Adenosyl cobinamide phosphate => Adenosine-GDP-cobinamide. Adenosyl cobinamide phosphate + GTP <=> Adenosine-GDP-cobinamide + Diphosphate (R05222, EC 2.7.7.62). Catalysed by adenosylcobinamide kinase / adenosylcobinamide-phosphate guanylyltransferase: cobU.
Step 6: New starting compound: Dimethylbenzimidazole => N1-(5-Phospho-alpha-D-ribosyl)-5,6-dimethylbenzimidazole. Nicotinate D-ribonucleotide + Dimethylbenzimidazole <=> Nicotinate + N1-(5-Phospho-alpha-D-ribosyl)-5,6-dimethylbenzimidazole + H+ (R04148, EC 2.4.2.21). Catalysed by nicotinate-nucleotide--dimethylbenzimidazole phosphoribosyltransferase: cobT (MoryE10_11230).
Step 7: N1-(5-Phospho-alpha-D-ribosyl)-5,6-dimethylbenzimidazole => alpha-Ribazole. Reaction R04594.
Step 8: Adenosine-GDP-cobinamide + alpha-Ribazole => Cobamide coenzyme. Cobamide coenzyme + GMP <=> Adenosine-GDP-cobinamide + alpha-Ribazole (R05223, EC 2.7.8.26). Catalysed by adenosylcobinamide-GDP ribazoletransferase: cobS (MoryE10_11250).

Reaction sequence 3 (genes listed for only part of it):
Step 1: Malonyl-[acyl-carrier protein] => Malonyl-[acp] methyl ester. S-Adenosyl-L-methionine + Malonyl-[acyl-carrier protein] <=> S-Adenosyl-L-homocysteine + Malonyl-[acp] methyl ester (R09543, EC 2.1.1.197). Catalysed by malonyl-CoA O-methyltransferase: bioC (MoryE10_30120).
Step 2: Malonyl-[acp] methyl ester => 3-Ketoglutaryl-[acp] methyl ester. Malonyl-[acp] methyl ester + Malonyl-[acyl-carrier protein] <=> 3-Ketoglutaryl-[acp] methyl ester + CO2 + Acyl-carrier protein (R10115, EC 2.3.1.179, 2.3.1.41). Catalysed by 3-oxoacyl-[acyl-carrier-protein] synthase I: MoryE10_18390, fabF_1 (MoryE10_24360), MoryE10_24620; 3-oxoacyl-[acyl-carrier-protein] synthase II: fabF1 (MoryE10_05940), fabF_2 (MoryE10_24590).
Step 3: 3-Ketoglutaryl-[acp] methyl ester => 3-Hydroxyglutaryl-[acp] methyl ester. 3-Ketoglutaryl-[acp] methyl ester + NADPH + H+ <=> 3-Hydroxyglutaryl-[acp] methyl ester + NADP+ (R10116, EC 1.1.1.100). Catalysed by 3-oxoacyl-[acyl-carrier protein] reductase: fabG (MoryE10_05920), MoryE10_19310.
Step 4: 3-Hydroxyglutaryl-[acp] methyl ester => Enoylglutaryl-[acp] methyl ester. 3-Hydroxyglutaryl-[acp] methyl ester <=> Enoylglutaryl-[acp] methyl ester + H2O (R10117, EC 4.2.1.59). Catalysed by 3-hydroxyacyl-[acyl-carrier-protein] dehydratase: fabZ (MoryE10_13560).
Step 5: Enoylglutaryl-[acp] methyl ester => Glutaryl-[acp] methyl ester. Reaction R10118.
Step 6: Glutaryl-[acp] methyl ester => 3-Ketopimeloyl-[acp] methyl ester. Glutaryl-[acp] methyl ester + Malonyl-[acyl-carrier protein] <=> 3-Ketopimeloyl-[acp] methyl ester + CO2 + Acyl-carrier protein (R10119, EC 2.3.1.179, 2.3.1.41). Catalysed by 3-oxoacyl-[acyl-carrier-protein] synthase I: MoryE10_18390, fabF_1, MoryE10_24620; 3-oxoacyl-[acyl-carrier-protein] synthase II: fabF1, fabF_2.
Step 7: 3-Ketopimeloyl-[acp] methyl ester => 3-Hydroxypimeloyl-[acp] methyl ester. 3-Ketopimeloyl-[acp] methyl ester + NADPH + H+ <=> 3-Hydroxypimeloyl-[acp] methyl ester + NADP+ (R10120, EC 1.1.1.100). Catalysed by 3-oxoacyl-[acyl-carrier protein] reductase: fabG, MoryE10_19310.
Step 8: 3-Hydroxypimeloyl-[acp] methyl ester => Enoylpimeloyl-[acp] methyl ester. 3-Hydroxypimeloyl-[acp] methyl ester <=> Enoylpimeloyl-[acp] methyl ester + H2O (R10121, EC 4.2.1.59). Catalysed by 3-hydroxyacyl-[acyl-carrier-protein] dehydratase: fabZ.
Step 9: Enoylpimeloyl-[acp] methyl ester => Pimeloyl-[acyl-carrier protein] methyl ester. Reaction R10122.
Step 10: Pimeloyl-[acyl-carrier protein] methyl ester => Pimeloyl-[acyl-carrier protein]. Pimeloyl-[acyl-carrier protein] methyl ester + H2O <=> Pimeloyl-[acyl-carrier protein] + Methanol (R09725, EC 3.1.1.85). Catalysed by pimeloyl-[acyl-carrier protein] methyl ester esterase: bioH (MoryE10_30130).

Reaction sequence 4:
Step 1: L-Glutamyl-tRNA(Glu) => (S)-4-Amino-5-oxopentanoate. Reaction R04109 (hemA), as in step 2 of reaction sequence 1.
Step 2: (S)-4-Amino-5-oxopentanoate => 5-Aminolevulinate. Reaction R02272 (hemL), as in step 3 of reaction sequence 1.
Step 3: 5-Aminolevulinate => Porphobilinogen. Reaction R00036 (hemB), as in step 4 of reaction sequence 1.
Step 4: Porphobilinogen => Hydroxymethylbilane. Reaction R00084 (hemC), as in step 5 of reaction sequence 1.
Step 5: Hydroxymethylbilane => Uroporphyrinogen III. Reaction R03165 (MoryE10_29680), as in step 6 of reaction sequence 1.
Step 6: Uroporphyrinogen III => Precorrin 2. 2 S-Adenosyl-L-methionine + Uroporphyrinogen III <=> 2 S-Adenosyl-L-homocysteine + Precorrin 2 (R03194, EC 2.1.1.107). Catalysed by uroporphyrin-III C-methyltransferase / precorrin-2 dehydrogenase / sirohydrochlorin ferrochelatase: cysG (MoryE10_20420); uroporphyrinogen III methyltransferase / synthase: MoryE10_29680.
Step 7: Precorrin 2 => Sirohydrochlorin. Precorrin 2 + NAD+ <=> Sirohydrochlorin + NADH + H+ (R03947, EC 1.3.1.76). Catalysed by uroporphyrin-III C-methyltransferase / precorrin-2 dehydrogenase / sirohydrochlorin ferrochelatase: cysG.
Step 8: Sirohydrochlorin => Siroheme. Siroheme + 2 H+ <=> Fe2+ + Sirohydrochlorin (R02864, EC 4.99.1.4). Catalysed by uroporphyrin-III C-methyltransferase / precorrin-2 dehydrogenase / sirohydrochlorin ferrochelatase: cysG.

Reaction sequence 5:
Step 1: UMP <=> UDP. ATP + UMP <=> ADP + UDP (R00158, EC 2.7.4.22). Catalysed by uridylate kinase: pyrH (MoryE10_13430).
Step 2: UDP <=> UTP. ATP + UDP <=> ADP + UTP (R00156, EC 2.7.4.6). Catalysed by nucleoside-diphosphate kinase: ndk (MoryE10_25630).
Step 3: UTP => CTP. ATP + UTP + Ammonia <=> ADP + Orthophosphate + CTP (R00571, EC 6.3.4.2). Catalysed by CTP synthase: pyrG (MoryE10_14300). Alternatively: ATP + UTP + L-Glutamine + H2O <=> ADP + Orthophosphate + CTP + L-Glutamate (R00573, EC 6.3.4.2). Catalysed by CTP synthase: pyrG.
Step 4: CTP <=> CDP. ATP + CDP <=> ADP + CTP (R00570, EC 2.7.4.6). Catalysed by nucleoside-diphosphate kinase: ndk.

Reaction sequence 6:
Step 1: L-Aspartate => Iminoaspartate. L-Aspartate + Oxygen <=> Iminoaspartate + Hydrogen peroxide (R00481, EC 1.4.3.16). Catalysed by L-aspartate oxidase: nadB (MoryE10_06570).
Step 2: Iminoaspartate => Quinolinate. Quinolinate + 2 H2O + Orthophosphate <=> Iminoaspartate + Glycerone phosphate (R04292, EC 2.5.1.72). Catalysed by quinolinate synthase: nadA (MoryE10_20550).
Step 3: Quinolinate => Nicotinate D-ribonucleotide. Nicotinate D-ribonucleotide + Diphosphate + CO2 <=> Quinolinate + 5-Phospho-alpha-D-ribose 1-diphosphate (R03348, EC 2.4.2.19). Catalysed by nicotinate-nucleotide pyrophosphorylase (carboxylating): MoryE10_01310.
Step 4: Nicotinate D-ribonucleotide => Deamino-NAD+. ATP + Nicotinate D-ribonucleotide <=> Diphosphate + Deamino-NAD+ (R03005, EC 2.7.7.18). Catalysed by nicotinate-nucleotide adenylyltransferase: nadD (MoryE10_33380).
Step 5: Deamino-NAD+ => NAD+. ATP + Deamino-NAD+ + L-Glutamine + H2O <=> AMP + Diphosphate + NAD+ + L-Glutamate (R00257, EC 6.3.5.1). Catalysed by NAD+ synthase (glutamine-hydrolysing): nadE (MoryE10_11400).

Reaction sequence 7:
Step 1: L-Valine <=> 3-Methyl-2-oxobutanoic acid. L-Valine + 2-Oxoglutarate <=> 3-Methyl-2-oxobutanoic acid + L-Glutamate (R01214, EC 2.6.1.42). Catalysed by branched-chain amino acid aminotransferase: ilvE (MoryE10_02310).
Step 2: 3-Methyl-2-oxobutanoic acid => 2-Dehydropantoate. 5,10-Methylenetetrahydrofolate + 3-Methyl-2-oxobutanoic acid + H2O <=> Tetrahydrofolate + 2-Dehydropantoate (R01226, EC 2.1.2.11). Catalysed by 3-methyl-2-oxobutanoate hydroxymethyltransferase: panB (MoryE10_10140).
Step 3: 2-Dehydropantoate => (R)-Pantoate. (R)-Pantoate + NADP+ <=> 2-Dehydropantoate + NADPH + H+ (R02472, EC 1.1.1.169). Catalysed by 2-dehydropantoate 2-reductase: apbA (MoryE10_25850).
Step 4: New starting compound: L-Aspartate => beta-Alanine. L-Aspartate <=> beta-Alanine + CO2 (R00489, EC 4.1.1.11). Catalysed by aspartate 1-decarboxylase: panD (MoryE10_10090).
Step 5: (R)-Pantoate + beta-Alanine => Pantothenate. ATP + (R)-Pantoate + beta-Alanine <=> AMP + Diphosphate + Pantothenate (R02473, EC 6.3.2.1). Catalysed by pantoate--beta-alanine ligase: panC (MoryE10_10130).

Reaction sequence 8:
Step 1: Pantothenate => D-4'-Phosphopantothenate. ATP + Pantothenate <=> ADP + D-4'-Phosphopantothenate (R03018, EC 2.7.1.33). Catalysed by type III pantothenate kinase: coaX (MoryE10_21620).
Step 2: D-4'-Phosphopantothenate => (R)-4'-Phosphopantothenoyl-L-cysteine. CTP + D-4'-Phosphopantothenate + L-Cysteine <=> CMP + Diphosphate + (R)-4'-Phosphopantothenoyl-L-cysteine (R04231, EC 6.3.2.5). Catalysed by phosphopantothenoylcysteine decarboxylase / phosphopantothenate---cysteine ligase: coaBC (MoryE10_01790).
Step 3: (R)-4'-Phosphopantothenoyl-L-cysteine => Pantetheine 4'-phosphate. (R)-4'-Phosphopantothenoyl-L-cysteine <=> Pantetheine 4'-phosphate + CO2 (R03269, EC 4.1.1.36). Catalysed by phosphopantothenoylcysteine decarboxylase / phosphopantothenate---cysteine ligase: coaBC.
Step 4: Pantetheine 4'-phosphate => Dephospho-CoA. ATP + Pantetheine 4'-phosphate <=> Diphosphate + Dephospho-CoA (R03035, EC 2.7.7.3). Catalysed by pantetheine-phosphate adenylyltransferase: coaD (MoryE10_02800).
Step 5: Dephospho-CoA => CoA. ATP + Dephospho-CoA <=> ADP + CoA (R00130, EC 2.7.1.24). Catalysed by dephospho-CoA kinase: coaE (MoryE10_27970).

Reaction sequence 9:
Step 1: Pimeloyl-[acyl-carrier protein] => 8-Amino-7-oxononanoate. Pimeloyl-[acyl-carrier protein] + L-Alanine <=> 8-Amino-7-oxononanoate + Acyl-carrier protein + CO2 (R10124, EC 2.3.1.47). Catalysed by 8-amino-7-oxononanoate synthase: bioF (MoryE10_30140).
Step 2: New starting compound: Pimeloyl-CoA => 8-Amino-7-oxononanoate. Pimeloyl-CoA + L-Alanine <=> 8-Amino-7-oxononanoate + CoA + CO2 (R03210, EC 2.3.1.47). Catalysed by 8-amino-7-oxononanoate synthase: bioF.
Step 3: 8-Amino-7-oxononanoate => 7,8-Diaminononanoate. S-Adenosyl-L-methionine + 8-Amino-7-oxononanoate <=> S-Adenosyl-4-methylthio-2-oxobutanoate + 7,8-Diaminononanoate (R03231, EC 2.6.1.62). Catalysed by adenosylmethionine---8-amino-7-oxononanoate aminotransferase: bioA (MoryE10_27660).
Step 4: 7,8-Diaminononanoate => Dethiobiotin. ATP + 7,8-Diaminononanoate + CO2 <=> ADP + Orthophosphate + Dethiobiotin (R03182, EC 6.3.3.3). Catalysed by dethiobiotin synthetase: bioD (MoryE10_31290).
Step 5: Dethiobiotin => Biotin. Dethiobiotin + Sulfur donor + 2 S-Adenosyl-L-methionine + 2 e- + 2 H+ <=> Biotin + 2 L-Methionine + 2 5'-Deoxyadenosine (R01078, EC 2.8.1.6). Catalysed by biotin synthase: bioB (MoryE10_30150).

Reaction sequence 10:
Step 1: IMP => N6-(1,2-Dicarboxyethyl)-AMP. GTP + IMP + L-Aspartate <=> GDP + Orthophosphate + N6-(1,2-Dicarboxyethyl)-AMP (R01135, EC 6.3.4.4). Catalysed by adenylosuccinate synthase: purA (MoryE10_22740).
Step 2: N6-(1,2-Dicarboxyethyl)-AMP => AMP. N6-(1,2-Dicarboxyethyl)-AMP <=> Fumarate + AMP (R01083, EC 4.3.2.2). Catalysed by adenylosuccinate lyase: purB (MoryE10_08540).
Step 3: AMP => ADP. ATP + AMP <=> 2 ADP (R00127, EC 2.7.4.3). Catalysed by adenylate kinase: adk (MoryE10_19500).
Step 4: ADP => ATP. ATP + NDP <=> ADP + Nucleoside triphosphate (R00331, EC 2.7.4.6). Catalysed by nucleoside-diphosphate kinase: ndk.

Reaction sequence 11:
Step 1: Tetrahydrofolate => 5,10-Methylenetetrahydrofolate. 5,10-Methylenetetrahydrofolate + Glycine + H2O <=> Tetrahydrofolate + L-Serine (R00945, EC 2.1.2.1). Catalysed by glycine hydroxymethyltransferase: glyA (MoryE10_12730).
Step 2: 5,10-Methylenetetrahydrofolate <=> 5,10-Methenyltetrahydrofolate. 5,10-Methylenetetrahydrofolate + NADP+ <=> 5,10-Methenyltetrahydrofolate + NADPH (R01220, EC 1.5.1.5). Catalysed by methylenetetrahydrofolate/methylenetetrahydromethanopterin dehydrogenase (NADP+): mtdA (MoryE10_26120).
Step 3: 5,10-Methenyltetrahydrofolate <=> 10-Formyltetrahydrofolate. 5,10-Methenyltetrahydrofolate + H2O <=> 10-Formyltetrahydrofolate + H+ (R01655, EC 3.5.4.9). Catalysed by methenyltetrahydrofolate cyclohydrolase: fchA (MoryE10_26130).
Step 4: 10-Formyltetrahydrofolate => Tetrahydrofolate. Tetrahydrofolate + Formate + ATP <=> ADP + Orthophosphate + 10-Formyltetrahydrofolate (R00943, EC 6.3.4.3). Catalysed by formate--tetrahydrofolate ligase: fhs (MoryE10_10800).

Reaction sequence 12:
Step 1: Octanoyl-[acp] => [Lipoyl-carrier protein E2]-N6-octanoyl-L-lysine. Octanoyl-[acp] + Lipoyl-carrier protein E2 <=> [Lipoyl-carrier protein E2]-N6-octanoyl-L-lysine + Acyl-carrier protein (R12427, EC 2.3.1.181). Catalysed by lipoyl(octanoyl) transferase: lipB (MoryE10_24690).
Step 2: [Lipoyl-carrier protein E2]-N6-octanoyl-L-lysine => Enzyme N6-(dihydrolipoyl)lysine. [Lipoyl-carrier protein E2]-N6-octanoyl-L-lysine + [Fe-S] cluster scaffold protein carrying a [4Fe-4S]2+ cluster + 2 S-Adenosyl-L-methionine + 2 Reduced [2Fe-2S] ferredoxin + 8 H+ <=> Enzyme N6-(dihydrolipoyl)lysine + [Fe-S] cluster scaffold protein + 2 Hydrogen sulfide + 4 Fe2+ + 2 L-Methionine + 2 5'-Deoxyadenosine + 2 Oxidized [2Fe-2S] ferredoxin (R12423, EC 2.8.1.8). Catalysed by lipoyl synthase: lipA (MoryE10_24140).
Step 3: From the substrate of step 1: Octanoyl-[acp] => [Glycine cleavage system H]-N6-octanoyl-L-lysine. Octanoyl-[acp] + Glycine cleavage system H <=> [Glycine cleavage system H]-N6-octanoyl-L-lysine + Acyl-carrier protein (R12428, EC 2.3.1.181). Catalysed by lipoyl(octanoyl) transferase: lipB.
Step 4: [Glycine cleavage system H]-N6-octanoyl-L-lysine => Dihydrolipoylprotein. [Glycine cleavage system H]-N6-octanoyl-L-lysine + [Fe-S] cluster scaffold protein carrying a [4Fe-4S]2+ cluster + 2 S-Adenosyl-L-methionine + 2 Reduced [2Fe-2S] ferredoxin + 8 H+ <=> Dihydrolipoylprotein + [Fe-S] cluster scaffold protein + 2 Hydrogen sulfide + 4 Fe2+ + 2 L-Methionine + 2 5'-Deoxyadenosine + 2 Oxidized [2Fe-2S] ferredoxin (R12424, EC 2.8.1.8). Catalysed by lipoyl synthase: lipA.

Reaction sequence 13:
Step 1: L-Glutamate => gamma-L-Glutamyl-L-cysteine. ATP + L-Glutamate + L-Cysteine <=> ADP + Orthophosphate + gamma-L-Glutamyl-L-cysteine (R00894, EC 6.3.2.2). Catalysed by glutamate---cysteine ligase: gshA (MoryE10_26000).
Step 2: gamma-L-Glutamyl-L-cysteine => Glutathione. ATP + gamma-L-Glutamyl-L-cysteine + Glycine <=> ADP + Orthophosphate + Glutathione (R00497, EC 6.3.2.3). Catalysed by glutathione synthase: gshB (MoryE10_00380).

Reaction sequence 14 (genes listed for only part of it):
Step 1: GTP => 2,5-Diamino-6-(5-phospho-D-ribosylamino)pyrimidin-4(3H)-one. GTP + 4 H2O <=> Formate + 2,5-Diamino-6-(5-phospho-D-ribosylamino)pyrimidin-4(3H)-one + 2 Orthophosphate (R00425, EC 3.5.4.25). Catalysed by 3,4-dihydroxy 2-butanone 4-phosphate synthase / GTP cyclohydrolase II: ribB (MoryE10_12770).
Step 2: 2,5-Diamino-6-(5-phospho-D-ribosylamino)pyrimidin-4(3H)-one => 5-Amino-6-(5'-phosphoribosylamino)uracil. 2,5-Diamino-6-(5-phospho-D-ribosylamino)pyrimidin-4(3H)-one + H2O <=> 5-Amino-6-(5'-phosphoribosylamino)uracil + Ammonia (R03459, EC 3.5.4.26). Catalysed by diaminohydroxyphosphoribosylaminopyrimidine deaminase / 5-amino-6-(5-phosphoribosylamino)uracil reductase: ribD (MoryE10_12750).
Step 3: 5-Amino-6-(5'-phosphoribosylamino)uracil => 5-Amino-6-(5'-phospho-D-ribitylamino)uracil. 5-Amino-6-(5'-phospho-D-ribitylamino)uracil + NADP+ <=> 5-Amino-6-(5'-phosphoribosylamino)uracil + NADPH + H+ (R03458, EC 1.1.1.193). Catalysed by diaminohydroxyphosphoribosylaminopyrimidine deaminase / 5-amino-6-(5-phosphoribosylamino)uracil reductase: ribD.
Step 4: 5-Amino-6-(5'-phospho-D-ribitylamino)uracil => 5-Amino-6-(1-D-ribitylamino)uracil. Reaction R07280.

The pathway described above: Biosynthesis of cofactors - Methylogaea oryzae
KEGG pathway moz01240
Class: Pathway map
